pfal (Chenmengpin/computational-biology): Inositol metabolism
Organism: Plasmodium falciparum 3D7
5 reactions and 5 genes.

- ATP + 1D-myo-Inositol1,4,5-trisphosphate → 1D-myo-Inositol1,4,5,6-tetrakisphosphate + ADP + H+ in the cytosol. inositol-polyphosphate multikinase, encoded by (IPK2) or (HDA2) or (PF3D7_0514800).
- 1D-myo-Inositol1,4,5,6-tetrakisphosphate + ATP → 1D-myo-Inositol1,3,4,5,6-pentakisphosphate + ADP + H+ in the cytosol. inositol-polyphosphate multikinase, encoded by (IPK2) or (HDA2) or (PF3D7_0514800).
- H2O + 1D-myo-Inositol1,4,5-trisphosphate → 1D-myo-Inositol1,4-bisphosphate + Phosphate in the cytosol. inositol-polyphosphate 5-phosphatase, encoded by SAC1 or PF3D7_0802500.
- 1D-myo-Inositol1,4-bisphosphate + H2O → 1D-myo-Inositol4-phosphate + Phosphate in the cytosol. inositol-1,4-bisphosphate1-phosphatase (EC 3.1.3.57), no gene assigned.
- 1D-myo-Inositol4-phosphate + H2O → myo-Inositol + Phosphate in the cytosol. Minostc (EC 3.1.3.25), no gene assigned.